Biosynthesis of secondary metabolites - Saccharolobus solfataricus 98/2 (part 1 of 2)
KEGG pathway sol01110
Organism: Saccharolobus solfataricus 98/2 (Prokaryotes > Archaea > Thermoproteota > Saccharolobus)
Genes are placed on KEGG's reference pathway by orthology. The organism may not use every step.
Class: Pathway map

## Shikimate pathway, phosphoenolpyruvate + erythrose-4P => chorismate (module M00022, complete in this genome)
1) Phosphoenolpyruvate + D-Erythrose 4-phosphate <=> 2-Dehydro-3-deoxy-D-arabino-heptonate 7-phosphate. Phosphoenolpyruvate + D-Erythrose 4-phosphate + H2O <=> 2-Dehydro-3-deoxy-D-arabino-heptonate 7-phosphate + Orthophosphate (R01826, EC 2.5.1.54). Catalysed by 3-deoxy-7-phosphoheptulonate synthase: Ssol_1279.
2) 2-Dehydro-3-deoxy-D-arabino-heptonate 7-phosphate <=> 3-Dehydroquinate. 2-Dehydro-3-deoxy-D-arabino-heptonate 7-phosphate <=> 3-Dehydroquinate + Orthophosphate (R03083, EC 4.2.3.4). Catalysed by 3-dehydroquinate synthase: Ssol_1280.
3) 3-Dehydroquinate <=> 3-Dehydroshikimate. 3-Dehydroquinate <=> 3-Dehydroshikimate + H2O (R03084, EC 4.2.1.10). Catalysed by 3-dehydroquinate dehydratase I: Ssol_1285.
4) 3-Dehydroshikimate <=> Shikimate. Shikimate + NADP+ <=> 3-Dehydroshikimate + NADPH + H+ (R02413, EC 1.1.1.25). Catalysed by shikimate dehydrogenase: Ssol_1281.
5) Shikimate <=> Shikimate 3-phosphate. ATP + Shikimate <=> ADP + Shikimate 3-phosphate (R02412, EC 2.7.1.71). Catalysed by shikimate kinase: Ssol_1283.
6) Shikimate 3-phosphate <=> 5-O-(1-Carboxyvinyl)-3-phosphoshikimate. Phosphoenolpyruvate + Shikimate 3-phosphate <=> Orthophosphate + 5-O-(1-Carboxyvinyl)-3-phosphoshikimate (R03460, EC 2.5.1.19). Catalysed by 3-phosphoshikimate 1-carboxyvinyltransferase: Ssol_1284.
7) 5-O-(1-Carboxyvinyl)-3-phosphoshikimate <=> Chorismate. 5-O-(1-Carboxyvinyl)-3-phosphoshikimate <=> Chorismate + Orthophosphate (R01714, EC 4.2.3.5). Catalysed by chorismate synthase: Ssol_1282.

## C5 isoprenoid biosynthesis, mevalonate pathway (module M00095, complete in this genome)
1) Acetyl-CoA <=> Acetoacetyl-CoA. 2 Acetyl-CoA <=> CoA + Acetoacetyl-CoA (R00238, EC 2.3.1.16, 2.3.1.9). Catalysed by acetyl-CoA C-acetyltransferase: Ssol_0188, Ssol_0435, Ssol_0510, Ssol_0675, Ssol_1608, Ssol_2781, Ssol_2782; acetyl-CoA acyltransferase: Ssol_0510, Ssol_1608, Ssol_0306.
2) Acetoacetyl-CoA + Acetyl-CoA <=> (S)-3-Hydroxy-3-methylglutaryl-CoA. (S)-3-Hydroxy-3-methylglutaryl-CoA + CoA <=> Acetyl-CoA + H2O + Acetoacetyl-CoA (R01978, EC 2.3.3.10). Catalysed by hydroxymethylglutaryl-CoA synthase: Ssol_1607.
3) (S)-3-Hydroxy-3-methylglutaryl-CoA <=> (R)-Mevalonate. (R)-Mevalonate + CoA + 2 NADP+ <=> (S)-3-Hydroxy-3-methylglutaryl-CoA + 2 NADPH + 2 H+ (R02082, EC 1.1.1.34). Catalysed by hydroxymethylglutaryl-CoA reductase (NADPH): Ssol_1610.
4) (R)-Mevalonate <=> (R)-5-Phosphomevalonate. ATP + (R)-Mevalonate <=> ADP + (R)-5-Phosphomevalonate (R02245, EC 2.7.1.36). Catalysed by mevalonate kinase: Ssol_1358.
5) (R)-5-Phosphomevalonate <=> (R)-5-Diphosphomevalonate. ATP + (R)-5-Phosphomevalonate <=> ADP + (R)-5-Diphosphomevalonate (R03245, EC 2.7.4.2). Catalysed by phosphomevalonate kinase: Ssol_0782.
6) (R)-5-Diphosphomevalonate <=> Isopentenyl diphosphate. ATP + (R)-5-Diphosphomevalonate <=> ADP + Orthophosphate + Isopentenyl diphosphate + CO2 (R01121, EC 4.1.1.33). Catalysed by diphosphomevalonate decarboxylase: Ssol_0783.
7) Isopentenyl diphosphate <=> Dimethylallyl diphosphate (R01123, EC 5.3.3.2). Catalysed by isopentenyl-diphosphate Delta-isomerase: Ssol_1043.

## Tryptophan biosynthesis, chorismate => tryptophan (module M00023, complete in this genome)
1) Chorismate <=> Anthranilate. Chorismate + Ammonia <=> Anthranilate + Pyruvate + H2O (R00985, EC 4.1.3.27). Catalysed by anthranilate synthase component I: Ssol_1874; anthranilate synthase component II: Ssol_1875. Alternatively: Chorismate + L-Glutamine <=> Anthranilate + Pyruvate + L-Glutamate (R00986, EC 4.1.3.27). Catalysed by anthranilate synthase component I: Ssol_1874; anthranilate synthase component II: Ssol_1875.
2) Anthranilate <=> N-(5-Phospho-D-ribosyl)anthranilate. N-(5-Phospho-D-ribosyl)anthranilate + Diphosphate <=> Anthranilate + 5-Phospho-alpha-D-ribose 1-diphosphate (R01073, EC 2.4.2.18). Catalysed by anthranilate phosphoribosyltransferase: Ssol_1872.
3) N-(5-Phospho-D-ribosyl)anthranilate <=> 1-(2-Carboxyphenylamino)-1-deoxy-D-ribulose 5-phosphate (R03509, EC 5.3.1.24). Catalysed by phosphoribosylanthranilate isomerase: Ssol_1873.
4) 1-(2-Carboxyphenylamino)-1-deoxy-D-ribulose 5-phosphate <=> Indoleglycerol phosphate. 1-(2-Carboxyphenylamino)-1-deoxy-D-ribulose 5-phosphate <=> Indoleglycerol phosphate + CO2 + H2O (R03508, EC 4.1.1.48). Catalysed by indole-3-glycerol phosphate synthase: Ssol_1876.
5) Indoleglycerol phosphate <=> L-Tryptophan. L-Serine + Indoleglycerol phosphate <=> L-Tryptophan + D-Glyceraldehyde 3-phosphate + H2O (R02722, EC 4.2.1.20). Catalysed by tryptophan synthase alpha chain: Ssol_1871; tryptophan synthase beta chain: Ssol_1870, Ssol_2113.

## Threonine biosynthesis, aspartate => homoserine => threonine (module M00018, complete in this genome)
1) L-Aspartate <=> 4-Phospho-L-aspartate. ATP + L-Aspartate <=> ADP + 4-Phospho-L-aspartate (R00480, EC 2.7.2.4). Catalysed by aspartate kinase: Ssol_1862.
2) 4-Phospho-L-aspartate <=> L-Aspartate 4-semialdehyde. L-Aspartate 4-semialdehyde + Orthophosphate + NADP+ <=> 4-Phospho-L-aspartate + NADPH + H+ (R02291, EC 1.2.1.11). Catalysed by aspartate-semialdehyde dehydrogenase: Ssol_1861.
3) L-Aspartate 4-semialdehyde <=> L-Homoserine. L-Homoserine + NAD+ <=> L-Aspartate 4-semialdehyde + NADH + H+ (R01773, EC 1.1.1.3). Catalysed by homoserine dehydrogenase: Ssol_1716. Alternatively: L-Homoserine + NADP+ <=> L-Aspartate 4-semialdehyde + NADPH + H+ (R01775, EC 1.1.1.3). Catalysed by homoserine dehydrogenase: Ssol_1716.
4) L-Homoserine <=> O-Phospho-L-homoserine. ATP + L-Homoserine <=> ADP + O-Phospho-L-homoserine (R01771, EC 2.7.1.39). Catalysed by homoserine kinase: Ssol_0179.
5) O-Phospho-L-homoserine <=> L-Threonine. O-Phospho-L-homoserine + H2O <=> L-Threonine + Orthophosphate (R01466, EC 4.2.3.1). Catalysed by threonine synthase: Ssol_1472, Ssol_1863.

## Lycopene biosynthesis, geranylgeranyl-PP => lycopene (module M00097, complete in this genome)
1) Geranylgeranyl diphosphate <=> Prephytoene diphosphate. 2 Geranylgeranyl diphosphate <=> Diphosphate + Prephytoene diphosphate (R02065, EC 2.5.1.32). Catalysed by 15-cis-phytoene synthase: Ssol_0701.
2) Prephytoene diphosphate <=> 15-cis-Phytoene. Prephytoene diphosphate <=> Diphosphate + 15-cis-Phytoene (R04218, EC 2.5.1.32). Catalysed by 15-cis-phytoene synthase: Ssol_0701.
3) 15-cis-Phytoene <=> 15,9'-dicis-Phytofluene. Reaction R09653. No gene is listed for this step.
4) 15,9'-dicis-Phytofluene <=> 9,15,9'-tricis-zeta-Carotene. Reaction R09654. No gene is listed for this step.
5) 9,15,9'-tricis-zeta-Carotene <=> 9,9'-dicis-zeta-Carotene. Reaction R09655. No gene is listed for this step.
6) 9,9'-dicis-zeta-Carotene <=> 7,9,9'-tricis-Neurosporene. Reaction R09656. No gene is listed for this step.
7) 7,9,9'-tricis-Neurosporene <=> 7,9,7',9'-tetracis-Lycopene. Reaction R09658. No gene is listed for this step.
8) 7,9,7',9'-tetracis-Lycopene <=> Lycopene. Reaction R07512. No gene is listed for this step.
9) From the product of step 2: 15-cis-Phytoene <=> all-trans-Phytofluene. 15-cis-Phytoene + Acceptor <=> all-trans-Phytofluene + Reduced acceptor (R09692, EC 1.3.99.28, 1.3.99.29, 1.3.99.31). Catalysed by phytoene desaturase: Ssol_0703.
10) all-trans-Phytofluene <=> all-trans-zeta-Carotene. all-trans-Phytofluene + Acceptor <=> all-trans-zeta-Carotene + Reduced acceptor (R04787, EC 1.3.99.28, 1.3.99.29, 1.3.99.31). Catalysed by phytoene desaturase: Ssol_0703.
11) all-trans-zeta-Carotene <=> all-trans-Neurosporene. all-trans-zeta-Carotene + Reduced acceptor + Oxygen <=> all-trans-Neurosporene + 2 H2O + Acceptor (R04798, EC 1.3.99.26, 1.3.99.28, 1.3.99.31). Catalysed by phytoene desaturase: Ssol_0703.
12) all-trans-Neurosporene <=> Lycopene. all-trans-Neurosporene + Reduced acceptor + Oxygen <=> Lycopene + Acceptor + 2 H2O (R04800, EC 1.3.99.26, 1.3.99.31). Catalysed by phytoene desaturase: Ssol_0703.

## Leucine biosynthesis, 2-oxoisovalerate => 2-oxoisocaproate (module M00432, complete in this genome)
1) 3-Methyl-2-oxobutanoic acid + Acetyl-CoA <=> alpha-Isopropylmalate. alpha-Isopropylmalate + CoA <=> Acetyl-CoA + 3-Methyl-2-oxobutanoic acid + H2O (R01213, EC 2.3.3.13). Catalysed by 2-isopropylmalate synthase: Ssol_0214, Ssol_1102, Ssol_1957.
2) alpha-Isopropylmalate <=> (2R,3S)-3-Isopropylmalate. alpha-Isopropylmalate <=> 2-Isopropylmaleate + H2O (R03968, EC 4.2.1.33). Catalysed by 3-isopropylmalate/(R)-2-methylmalate dehydratase large subunit: Ssol_0275; 3-isopropylmalate/(R)-2-methylmalate dehydratase small subunit: Ssol_0274. Then: (2R,3S)-3-Isopropylmalate <=> 2-Isopropylmaleate + H2O (R04001, EC 4.2.1.33). Catalysed by 3-isopropylmalate/(R)-2-methylmalate dehydratase large subunit: Ssol_0275; 3-isopropylmalate/(R)-2-methylmalate dehydratase small subunit: Ssol_0274.
3) (2R,3S)-3-Isopropylmalate => 4-Methyl-2-oxopentanoate. (2R,3S)-3-Isopropylmalate + NAD+ <=> (2S)-2-Isopropyl-3-oxosuccinate + NADH + H+ (R04426, EC 1.1.1.85). Catalysed by 3-isopropylmalate dehydrogenase: Ssol_1781. Then: 4-Methyl-2-oxopentanoate + CO2 <=> (2S)-2-Isopropyl-3-oxosuccinate (R01652). Non-enzymatic.

## dTDP-L-Rha biosynthesis, Glc-1P => dTDP-L-Rha (module M00793, complete in this genome)
1) D-Glucose 1-phosphate <=> dTDP-glucose. dTTP + D-Glucose 1-phosphate <=> Diphosphate + dTDP-glucose (R02328, EC 2.7.7.24). Catalysed by glucose-1-phosphate thymidylyltransferase: Ssol_1356, Ssol_2508; UDP-N-acetylglucosamine diphosphorylase / glucose-1-phosphate thymidylyltransferase / UDP-N-acetylgalactosamine diphosphorylase / glucosamine-1-phosphate N-acetyltransferase / galactosamine-1-phosphate N-acetyltransferase: Ssol_1801.
2) dTDP-glucose <=> dTDP-4-oxo-6-deoxy-D-glucose. dTDP-glucose <=> dTDP-4-oxo-6-deoxy-D-glucose + H2O (R06513, EC 4.2.1.46). Catalysed by dTDP-glucose 4,6-dehydratase: Ssol_2509, Ssol_2546.
3) dTDP-4-oxo-6-deoxy-D-glucose <=> dTDP-4-dehydro-beta-L-rhamnose (R06514, EC 5.1.3.13). Catalysed by dTDP-4-dehydrorhamnose 3,5-epimerase: Ssol_2506, Ssol_2730.
4) dTDP-4-dehydro-beta-L-rhamnose <=> dTDP-L-rhamnose. dTDP-L-rhamnose + NADP+ <=> dTDP-4-dehydro-beta-L-rhamnose + NADPH + H+ (R02777, EC 1.1.1.133). Catalysed by dTDP-4-dehydrorhamnose reductase: Ssol_2507, Ssol_2888.

## C10-C20 isoprenoid biosynthesis, bacteria (module M00364, complete in this genome)
1) Dimethylallyl diphosphate + Isopentenyl diphosphate <=> Geranyl diphosphate. Dimethylallyl diphosphate + Isopentenyl diphosphate <=> Diphosphate + Geranyl diphosphate (R01658, EC 2.5.1.1). Catalysed by geranylgeranyl diphosphate synthase, type I: Ssol_1042.
2) Geranyl diphosphate + Isopentenyl diphosphate <=> trans,trans-Farnesyl diphosphate. Geranyl diphosphate + Isopentenyl diphosphate <=> Diphosphate + trans,trans-Farnesyl diphosphate (R02003, EC 2.5.1.10). Catalysed by geranylgeranyl diphosphate synthase, type I: Ssol_1042.
3) trans,trans-Farnesyl diphosphate + Isopentenyl diphosphate <=> Geranylgeranyl diphosphate. trans,trans-Farnesyl diphosphate + Isopentenyl diphosphate <=> Diphosphate + Geranylgeranyl diphosphate (R02061, EC 2.5.1.29). Catalysed by geranylgeranyl diphosphate synthase, type I: Ssol_1042.

## Histidine biosynthesis, PRPP => histidine (module M00026, partly present)
1) 5-Phospho-alpha-D-ribose 1-diphosphate <=> 1-(5-Phospho-D-ribosyl)-ATP. 1-(5-Phospho-D-ribosyl)-ATP + Diphosphate <=> ATP + 5-Phospho-alpha-D-ribose 1-diphosphate (R01071, EC 2.4.2.17). Catalysed by ATP phosphoribosyltransferase: Ssol_1657.
2) 1-(5-Phospho-D-ribosyl)-ATP <=> Phosphoribosyl-AMP. 1-(5-Phospho-D-ribosyl)-ATP + H2O <=> Phosphoribosyl-AMP + Diphosphate (R04035, EC 3.6.1.31). Catalysed by phosphoribosyl-ATP pyrophosphohydrolase: Ssol_1662.
3) Phosphoribosyl-AMP <=> 5-(5-Phospho-D-ribosylaminoformimino)-1-(5-phosphoribosyl)-imidazole-4-carboxamide. Phosphoribosyl-AMP + H2O <=> 5-(5-Phospho-D-ribosylaminoformimino)-1-(5-phosphoribosyl)-imidazole-4-carboxamide (R04037, EC 3.5.4.19). Catalysed by phosphoribosyl-AMP cyclohydrolase: Ssol_1664.
4) 5-(5-Phospho-D-ribosylaminoformimino)-1-(5-phosphoribosyl)-imidazole-4-carboxamide <=> N-(5'-Phospho-D-1'-ribulosylformimino)-5-amino-1-(5''-phospho-D-ribosyl)-4-imidazolecarboxamide (R04640, EC 5.3.1.16). Catalysed by phosphoribosylformimino-5-aminoimidazole carboxamide ribotide isomerase: Ssol_1658.
5) N-(5'-Phospho-D-1'-ribulosylformimino)-5-amino-1-(5''-phospho-D-ribosyl)-4-imidazolecarboxamide <=> D-erythro-1-(Imidazol-4-yl)glycerol 3-phosphate. N-(5'-Phospho-D-1'-ribulosylformimino)-5-amino-1-(5''-phospho-D-ribosyl)-4-imidazolecarboxamide + L-Glutamine <=> D-erythro-1-(Imidazol-4-yl)glycerol 3-phosphate + 1-(5'-Phosphoribosyl)-5-amino-4-imidazolecarboxamide + L-Glutamate (R04558, EC 4.3.2.10). Catalysed by imidazole glycerol-phosphate synthase subunit HisF: Ssol_1660; imidazole glycerol-phosphate synthase subunit HisH: Ssol_1663.
6) D-erythro-1-(Imidazol-4-yl)glycerol 3-phosphate <=> 3-(Imidazol-4-yl)-2-oxopropyl phosphate. D-erythro-1-(Imidazol-4-yl)glycerol 3-phosphate <=> 3-(Imidazol-4-yl)-2-oxopropyl phosphate + H2O (R03457, EC 4.2.1.19). Catalysed by imidazoleglycerol-phosphate dehydratase: Ssol_1659.
7) 3-(Imidazol-4-yl)-2-oxopropyl phosphate <=> L-Histidinol phosphate. L-Histidinol phosphate + 2-Oxoglutarate <=> 3-(Imidazol-4-yl)-2-oxopropyl phosphate + L-Glutamate (R03243, EC 2.6.1.9). Catalysed by histidinol-phosphate aminotransferase: Ssol_1426, Ssol_1656.
8) L-Histidinol phosphate <=> L-Histidinol. Reaction R03013. No gene is listed for this step.
9) L-Histidinol <=> L-Histidinal. L-Histidinol + NAD+ <=> L-Histidinal + NADH + H+ (R03012, EC 1.1.1.23). Catalysed by histidinol dehydrogenase: Ssol_1661.
10) L-Histidinal <=> L-Histidine. L-Histidinal + H2O + NAD+ <=> L-Histidine + NADH + H+ (R01163, EC 1.1.1.23). Catalysed by histidinol dehydrogenase: Ssol_1661.

## Valine/isoleucine biosynthesis, pyruvate => valine / 2-oxobutanoate => isoleucine (module M00019, partly present)
1) Pyruvate <=> (S)-2-Acetolactate. (S)-2-Acetolactate + CO2 <=> 2 Pyruvate (R00226, EC 2.2.1.6). Catalysed by acetolactate synthase I/II/III large subunit: Ssol_0947, Ssol_1643.
2) (S)-2-Acetolactate <=> 3-Hydroxy-3-methyl-2-oxobutanoic acid (R05071, EC 1.1.1.86). Catalysed by ketol-acid reductoisomerase: Ssol_1641, Ssol_2748.
3) 3-Hydroxy-3-methyl-2-oxobutanoic acid <=> (R)-2,3-Dihydroxy-3-methylbutanoate. (R)-2,3-Dihydroxy-3-methylbutanoate + NADP+ <=> 3-Hydroxy-3-methyl-2-oxobutanoic acid + NADPH + H+ (R04440, EC 1.1.1.86). Catalysed by ketol-acid reductoisomerase: Ssol_1641, Ssol_2748.
* Alternative to steps 2-3: (S)-2-Acetolactate => (R)-2,3-Dihydroxy-3-methylbutanoate. (R)-2,3-Dihydroxy-3-methylbutanoate + NADP+ <=> (S)-2-Acetolactate + NADPH + H+ (R04439, EC 1.1.1.86). Catalysed by ketol-acid reductoisomerase: Ssol_1641, Ssol_2748.
4) (R)-2,3-Dihydroxy-3-methylbutanoate <=> 3-Methyl-2-oxobutanoic acid. (R)-2,3-Dihydroxy-3-methylbutanoate <=> 3-Methyl-2-oxobutanoic acid + H2O (R04441, EC 4.2.1.9). Catalysed by dihydroxy-acid dehydratase: Ssol_0848.
5) 3-Methyl-2-oxobutanoic acid <=> L-Valine. Reaction R01214. No gene is listed for this step.
6) New starting compound: 2-Oxobutanoate <=> (S)-2-Aceto-2-hydroxybutanoate. Pyruvate + 2-Oxobutanoate <=> (S)-2-Aceto-2-hydroxybutanoate + CO2 (R08648, EC 2.2.1.6). Catalysed by acetolactate synthase I/II/III large subunit: Ssol_0947, Ssol_1643.
7) (S)-2-Aceto-2-hydroxybutanoate <=> (R)-3-Hydroxy-3-methyl-2-oxopentanoate (R05069, EC 1.1.1.86). Catalysed by ketol-acid reductoisomerase: Ssol_1641, Ssol_2748.
8) (R)-3-Hydroxy-3-methyl-2-oxopentanoate <=> (R)-2,3-Dihydroxy-3-methylpentanoate. (R)-2,3-Dihydroxy-3-methylpentanoate + NADP+ <=> (R)-3-Hydroxy-3-methyl-2-oxopentanoate + NADPH + H+ (R05068, EC 1.1.1.86). Catalysed by ketol-acid reductoisomerase: Ssol_1641, Ssol_2748.
9) (R)-2,3-Dihydroxy-3-methylpentanoate <=> (S)-3-Methyl-2-oxopentanoic acid. (R)-2,3-Dihydroxy-3-methylpentanoate <=> (S)-3-Methyl-2-oxopentanoic acid + H2O (R05070, EC 4.2.1.9). Catalysed by dihydroxy-acid dehydratase: Ssol_0848.
10) (S)-3-Methyl-2-oxopentanoic acid <=> L-Isoleucine. Reaction R02199. No gene is listed for this step.

## C5 isoprenoid biosynthesis, mevalonate pathway, archaea (module M00849, partly present)
1) Acetyl-CoA <=> Acetoacetyl-CoA. Reaction R00238 (Ssol_0188, Ssol_0435, Ssol_0510, Ssol_0675, Ssol_1608, Ssol_2781, Ssol_2782, Ssol_0306), as in step 1 of module M00095.
2) Acetoacetyl-CoA + Acetyl-CoA <=> (S)-3-Hydroxy-3-methylglutaryl-CoA. Reaction R01978 (Ssol_1607), as in step 2 of module M00095.
3) (S)-3-Hydroxy-3-methylglutaryl-CoA <=> (R)-Mevalonate. Reaction R02082 (Ssol_1610), as in step 3 of module M00095.
4) (R)-Mevalonate <=> (R)-5-Phosphomevalonate. Reaction R02245 (Ssol_1358), as in step 4 of module M00095.
5) (R)-5-Phosphomevalonate <=> trans-Anhydromevalonate 5-phosphate. Reaction R12894. No gene is listed for this step.
6) trans-Anhydromevalonate 5-phosphate <=> Isopentenyl phosphate. trans-Anhydromevalonate 5-phosphate <=> Isopentenyl phosphate + CO2 (R12895, EC 4.1.1.126). Catalysed by flavin prenyltransferase: Ssol_1413.
7) From the product of step 3: (R)-Mevalonate <=> (R)-Mevalonate 3-phosphate. Reaction R10779. No gene is listed for this step.
8) (R)-Mevalonate 3-phosphate <=> (R)-Mevalonate 3,5-bisphosphate. Reaction R10780. No gene is listed for this step.
9) (R)-Mevalonate 3,5-bisphosphate <=> Isopentenyl phosphate. Reaction R10781. No gene is listed for this step.
10) Isopentenyl phosphate <=> Isopentenyl diphosphate. ATP + Isopentenyl phosphate <=> ADP + Isopentenyl diphosphate (R10093, EC 2.7.4.26). Catalysed by isopentenyl phosphate kinase: Ssol_1044.
11) Isopentenyl diphosphate <=> Dimethylallyl diphosphate. Reaction R01123 (Ssol_1043), as in step 7 of module M00095.

## Siroheme biosynthesis, glutamyl-tRNA => siroheme (module M00846, partly present)
1) L-Glutamyl-tRNA(Glu) <=> (S)-4-Amino-5-oxopentanoate. L-Glutamyl-tRNA(Glu) + NADPH + H+ <=> (S)-4-Amino-5-oxopentanoate + tRNA(Glu) + NADP+ (R04109, EC 1.2.1.70). Catalysed by glutamyl-tRNA reductase: Ssol_1160.
2) (S)-4-Amino-5-oxopentanoate <=> 5-Aminolevulinate. 5-Aminolevulinate <=> (S)-4-Amino-5-oxopentanoate (R02272, EC 5.4.3.8). Catalysed by glutamate-1-semialdehyde 2,1-aminomutase: Ssol_1162.
3) 5-Aminolevulinate <=> Porphobilinogen. 2 5-Aminolevulinate <=> Porphobilinogen + 2 H2O (R00036, EC 4.2.1.24). Catalysed by porphobilinogen synthase: Ssol_1161.
4) Porphobilinogen <=> Hydroxymethylbilane. 4 Porphobilinogen + H2O <=> Hydroxymethylbilane + 4 Ammonia (R00084, EC 2.5.1.61). Catalysed by hydroxymethylbilane synthase: Ssol_1163.
5) Hydroxymethylbilane <=> Uroporphyrinogen III. Hydroxymethylbilane <=> Uroporphyrinogen III + H2O (R03165, EC 4.2.1.75). Catalysed by uroporphyrinogen-III synthase: Ssol_1164.
6) Uroporphyrinogen III <=> Precorrin 2. 2 S-Adenosyl-L-methionine + Uroporphyrinogen III <=> 2 S-Adenosyl-L-homocysteine + Precorrin 2 (R03194, EC 2.1.1.107). Catalysed by uroporphyrin-III C-methyltransferase: Ssol_0240, Ssol_0704.
7) Precorrin 2 <=> Sirohydrochlorin. Precorrin 2 + NAD+ <=> Sirohydrochlorin + NADH + H+ (R03947, EC 1.3.1.76). Catalysed by precorrin-2 dehydrogenase: Ssol_1159.
8) Sirohydrochlorin <=> Siroheme. Reaction R02864. No gene is listed for this step.

## Ornithine-ammonia cycle (module M00978, partly present)
1) Ammonia <=> L-Glutamine. ATP + L-Glutamate + Ammonia <=> ADP + Orthophosphate + L-Glutamine (R00253, EC 6.3.1.2). Catalysed by glutamine synthetase: Ssol_0246, Ssol_1341.
2) L-Glutamine <=> Carbamoyl phosphate. 2 ATP + L-Glutamine + HCO3- + H2O <=> 2 ADP + Orthophosphate + L-Glutamate + Carbamoyl phosphate (R00575, EC 6.3.5.5). Catalysed by carbamoyl-phosphate synthase large subunit: Ssol_1703; carbamoyl-phosphate synthase small subunit: Ssol_1702.
3) Carbamoyl phosphate <=> L-Citrulline. Carbamoyl phosphate + L-Ornithine <=> Orthophosphate + L-Citrulline (R01398, EC 2.1.3.3). Catalysed by ornithine carbamoyltransferase: Ssol_1858.
4) L-Citrulline <=> N-(L-Arginino)succinate. ATP + L-Citrulline + L-Aspartate <=> AMP + Diphosphate + N-(L-Arginino)succinate (R01954, EC 6.3.4.5). Catalysed by argininosuccinate synthase: Ssol_1700.
5) N-(L-Arginino)succinate <=> L-Arginine. N-(L-Arginino)succinate <=> Fumarate + L-Arginine (R01086, EC 4.3.2.1). Catalysed by argininosuccinate lyase: Ssol_1701.
6) L-Arginine <=> CO2 + Ammonia. Reaction R13308. No gene is listed for this step.

## Glyoxylate cycle (module M00012, partly present)
1) Acetyl-CoA + Oxaloacetate <=> Citrate. Citrate + CoA <=> Acetyl-CoA + H2O + Oxaloacetate (R00351, EC 2.3.3.1). Catalysed by citrate synthase: Ssol_0398.
2) Citrate <=> cis-Aconitate. Citrate <=> cis-Aconitate + H2O (R01325, EC 4.2.1.3). Catalysed by aconitate hydratase: Ssol_2068.
3) cis-Aconitate <=> Isocitrate. Isocitrate <=> cis-Aconitate + H2O (R01900, EC 4.2.1.3). Catalysed by aconitate hydratase: Ssol_2068.
4) Isocitrate <=> Glyoxylate. Reaction R00479. No gene is listed for this step.
5) Acetyl-CoA + Glyoxylate => (S)-Malate. Reaction R00472 or R00473 then R10612. No gene is listed for this step.
6) (S)-Malate <=> Oxaloacetate. (S)-Malate + NAD+ <=> Oxaloacetate + NADH + H+ (R00342, EC 1.1.1.37). Catalysed by malate dehydrogenase: Ssol_0394.

## Trehalose biosynthesis, D-glucose-1P => trehalose (module M00565, partly present)
1) D-Glucose 1-phosphate <=> ADP-glucose. Reaction R00948. No gene is listed for this step.
2) ADP-glucose <=> Amylose. ADP-glucose + Amylose <=> ADP + Amylose (R02421, EC 2.4.1.21). Catalysed by starch synthase: Ssol_1965.
3) Amylose <=> Starch. Reaction R02110. No gene is listed for this step.
4) Starch <=> Maltodextrin. Starch + n H2O <=> (n+1) Maltodextrin (R11261, EC 3.2.1.68). Catalysed by isoamylase: Ssol_2806.
5) Maltodextrin <=> 1-alpha-D-[(1->4)-alpha-D-Glucosyl](n-1)-alpha-D-glucopyranoside (R01824, EC 5.4.99.15). Catalysed by (1->4)-alpha-D-glucan 1-alpha-D-glucosylmutase: Ssol_2807.
6) 1-alpha-D-[(1->4)-alpha-D-Glucosyl](n-1)-alpha-D-glucopyranoside <=> alpha,alpha-Trehalose. 1-alpha-D-[(1->4)-alpha-D-Glucosyl](n-1)-alpha-D-glucopyranoside + H2O <=> alpha,alpha-Trehalose + Maltodextrin (R11256, EC 3.2.1.141). Catalysed by maltooligosyltrehalose trehalohydrolase: Ssol_2805.

## Phenylalanine biosynthesis, chorismate => phenylpyruvate => phenylalanine (module M00024, partly present)
1) Chorismate <=> Prephenate (R01715, EC 5.4.99.5). Catalysed by chorismate mutase / prephenate dehydrogenase: Ssol_1278.
2) Prephenate <=> Phenylpyruvate. Prephenate <=> Phenylpyruvate + H2O + CO2 (R01373, EC 4.2.1.51). Catalysed by prephenate dehydratase: Ssol_1223.
3) Phenylpyruvate <=> L-Phenylalanine. L-Phenylalanine + 2-Oxoglutarate <=> Phenylpyruvate + L-Glutamate (R00694, EC 2.6.1.1, 2.6.1.9). Catalysed by aspartate aminotransferase: Ssol_1877; histidinol-phosphate aminotransferase: Ssol_1426, Ssol_1656.

## Heme biosynthesis, archaea, siroheme => heme (module M00847, partly present)
1) Siroheme <=> 12,18-Didecarboxysiroheme. Reaction R12000. No gene is listed for this step.
2) 12,18-Didecarboxysiroheme <=> Fe-coproporphyrin III (R12001). Catalysed by Fe-coproporphyrin III synthase: Ssol_2638.
3) Fe-coproporphyrin III <=> Heme. Fe-coproporphyrin III + 2 S-Adenosyl-L-methionine <=> Heme + 2 CO2 + 2 5'-Deoxyadenosine + 2 L-Methionine (R12002, EC 1.3.98.6). Catalysed by AdoMet-dependent heme synthase: Ssol_2637.

## Zeaxanthin biosynthesis, lycopene => beta-carotene => zeaxanthin (module M01045, partly present)
1) Lycopene <=> gamma-Carotene. Reaction R05341. No gene is listed for this step.
2) gamma-Carotene <=> beta-Carotene. Reaction R03824. No gene is listed for this step.
3) beta-Carotene <=> beta-Cryptoxanthin. beta-Carotene + 2 Reduced ferredoxin + H+ + Oxygen <=> beta-Cryptoxanthin + 2 Oxidized ferredoxin + H2O (R07558, EC 1.14.15.24). Catalysed by beta-carotene 3-hydroxylase: Ssol_0702.
4) beta-Cryptoxanthin <=> Zeaxanthin. beta-Cryptoxanthin + 2 Reduced ferredoxin + H+ + Oxygen <=> Zeaxanthin + 2 Oxidized ferredoxin + H2O (R07559, EC 1.14.15.24). Catalysed by beta-carotene 3-hydroxylase: Ssol_0702.

## Further reactions
* 7,9,12-Octaketide intermediate 3 <=> Octaketide bicyclic intermediate. 7,9,12-Octaketide intermediate 3 <=> Octaketide bicyclic intermediate + H2O (R09305, EC 4.-.-.-). Catalysed by cyclase: Ssol_0326.
* 3-Oxo-OPC8-CoA <=> OPC6-CoA. OPC6-CoA + Acetyl-CoA <=> CoA + 3-Oxo-OPC8-CoA (R07891, EC 2.3.1.16). Catalysed by acetyl-CoA acyltransferase: Ssol_0510, Ssol_1608, Ssol_0306.
* 3-Oxo-OPC6-CoA <=> OPC4-CoA. OPC4-CoA + Acetyl-CoA <=> CoA + 3-Oxo-OPC6-CoA (R07895, EC 2.3.1.16). Catalysed by acetyl-CoA acyltransferase: Ssol_0510, Ssol_1608, Ssol_0306.
* 3-Oxo-OPC4-CoA <=> (+)-7-Isojasmonic acid CoA. (+)-7-Isojasmonic acid CoA + Acetyl-CoA <=> CoA + 3-Oxo-OPC4-CoA (R07899, EC 2.3.1.16). Catalysed by acetyl-CoA acyltransferase: Ssol_0510, Ssol_1608, Ssol_0306.
* L-Glutamate <=> L-Glutamyl-tRNA(Glu). tRNA(Glu) + L-Glutamate + ATP <=> L-Glutamyl-tRNA(Glu) + Diphosphate + AMP (R05578, EC 6.1.1.17). Catalysed by glutamyl-tRNA synthetase: Ssol_1069.
* 2-Phosphoglycolate <=> Glycolate. 2-Phosphoglycolate + H2O <=> Glycolate + Orthophosphate (R01334, EC 3.1.3.18). Catalysed by phosphoglycolate phosphatase: Ssol_1070.
* Glycolate + Oxygen <=> Glyoxylate + Hydrogen peroxide (R00475, EC 1.1.3.15). Catalysed by glycolate dehydrogenase FAD-linked subunit: Ssol_0902, Ssol_2178.
* Glyoxylate + L-Glutamate <=> 2-Oxoglutarate + Glycine. Glycine + 2-Oxoglutarate <=> Glyoxylate + L-Glutamate (R00372, EC 2.6.1.-). Catalysed by 2-aminoadipate transaminase: Ssol_1080.
* Glycine <=> L-Serine. 5,10-Methylenetetrahydrofolate + Glycine + H2O <=> Tetrahydrofolate + L-Serine (R00945, EC 2.1.2.1). Catalysed by glycine hydroxymethyltransferase: Ssol_1611.
* Glycine <=> Ammonia. Glycine + Tetrahydrofolate + NAD+ <=> 5,10-Methylenetetrahydrofolate + Ammonia + CO2 + NADH + H+ (R01221, EC 1.4.1.27). Catalysed by glycine cleavage system P protein (glycine dehydrogenase) subunit 1: Ssol_1899; glycine cleavage system P protein (glycine dehydrogenase) subunit 2: Ssol_1898; dihydrolipoyl dehydrogenase: Ssol_0370, Ssol_2095, Ssol_2362, Ssol_2394; glycine cleavage system T protein (aminomethyltransferase): Ssol_1900; glycine cleavage system H protein: Ssol_1901, Ssol_2035, Ssol_2078.
* D-Ribulose 5-phosphate <=> L-3,4-Dihydroxybutan-2-one 4-phosphate. D-Ribulose 5-phosphate <=> L-3,4-Dihydroxybutan-2-one 4-phosphate + Formate (R07281, EC 4.1.99.12). Catalysed by 3,4-dihydroxy 2-butanone 4-phosphate synthase: Ssol_1380.
* 5-Amino-6-(1-D-ribitylamino)uracil + L-3,4-Dihydroxybutan-2-one 4-phosphate <=> 6,7-Dimethyl-8-(D-ribityl)lumazine. 5-Amino-6-(1-D-ribitylamino)uracil + L-3,4-Dihydroxybutan-2-one 4-phosphate <=> 6,7-Dimethyl-8-(D-ribityl)lumazine + 2 H2O + Orthophosphate (R04457, EC 2.5.1.78). Catalysed by 6,7-dimethyl-8-ribityllumazine synthase: Ssol_1378.
* 6,7-Dimethyl-8-(D-ribityl)lumazine <=> Riboflavin. 2 6,7-Dimethyl-8-(D-ribityl)lumazine <=> Riboflavin + 5-Amino-6-(1-D-ribitylamino)uracil (R00066, EC 2.5.1.9). Catalysed by riboflavin synthase: Ssol_1379.
* FMN <=> FAD. ATP + FMN <=> Diphosphate + FAD (R00161, EC 2.7.7.2). Catalysed by FAD synthetase: Ssol_1930.
* Demethylmenaquinol <=> Menaquinol. Demethylmenaquinol + S-Adenosyl-L-methionine <=> Menaquinol + S-Adenosyl-L-homocysteine (R09736, EC 2.1.1.163). Catalysed by demethylmenaquinone methyltransferase / 2-methoxy-6-polyprenyl-1,4-benzoquinol methylase: Ssol_2606.
* 4-Hydroxybenzoate + all-trans-Polyprenyl diphosphate <=> 4-Hydroxy-3-polyprenylbenzoate. all-trans-Polyprenyl diphosphate + 4-Hydroxybenzoate <=> 4-Hydroxy-3-polyprenylbenzoate + Diphosphate (R05000, EC 2.5.1.39). Catalysed by 4-hydroxybenzoate polyprenyltransferase: Ssol_1101.
* 4-Hydroxy-3-polyprenylbenzoate <=> 2-Polyprenylphenol. 2-Polyprenylphenol + CO2 <=> 4-Hydroxy-3-polyprenylbenzoate (R04985, EC 4.1.1.98). Catalysed by 4-hydroxy-3-polyprenylbenzoate decarboxylase: Ssol_1864; flavin prenyltransferase: Ssol_1413.
* 2-Methoxy-6-all-trans-polyprenyl-1,4-benzoquinol <=> 5-Methoxy-2-methyl-3-(all-trans-polyprenyl)benzene-1,4-diol. S-Adenosyl-L-methionine + 2-Methoxy-6-all-trans-polyprenyl-1,4-benzoquinol <=> S-Adenosyl-L-homocysteine + 5-Methoxy-2-methyl-3-(all-trans-polyprenyl)benzene-1,4-diol (R09737, EC 2.1.1.201). Catalysed by demethylmenaquinone methyltransferase / 2-methoxy-6-polyprenyl-1,4-benzoquinol methylase: Ssol_2606.
* D-Fructose 6-phosphate <=> D-Mannose 6-phosphate. D-Mannose 6-phosphate <=> D-Fructose 6-phosphate (R00772, EC 5.3.1.8). Catalysed by glucose/mannose-6-phosphate isomerase: Ssol_0098.
* D-Mannose 6-phosphate <=> D-Mannose 1-phosphate (R01818, EC 5.4.2.8). Catalysed by phosphomannomutase / phosphoglucomutase: Ssol_1188.
